One subsystem of Lactobacillus reuteri DSM 20016 (Tjmoutinho/Lactobacillus), a genome-scale metabolic model of Limosilactobacillus reuteri subsp. reuteri JCM 1112 = DSM 20016: 8 reactions and 5 genes.
The model file names no subsystems; reactions are grouped by the subsystem or pathway that their identifiers have in BiGG, VMH, KEGG or MetaCyc, so a group may be only a fragment of its pathway.

1. D-ribulose 5-phosphate formate-lyase (L-3,4-dihydroxybutan-2-one 4-phosphate-forming), EC 4.1.99.12
   D-Ribulose5-phosphate → Formate + H+ + 3-4-dihydroxy-2-butanone4-phosphate  (cytosol)
   Genes: 557436_._17_._peg_._1677 and 557436_._17_._peg_._1677

2. 5-amino-6-(D-ribitylamino)uracil butanedionetransferase, EC 2.5.1.78
   4--1-D-Ribitylamino-5-aminouracil + 3-4-dihydroxy-2-butanone4-phosphate ⇌ 2 H2O + Phosphate + H+ + 6-7-Dimethyl-8--1-D-ribityllumazine  (cytosol)
   Genes: 557436_._17_._peg_._1678

3. 6,7-Dimethyl-8-(1-D-ribityl)lumazine:6,7-dimethyl-8-(1-D-ribityl)lumazine 2,3-butanediyltransferase, EC 2.5.1.9
   H+ + 2 6-7-Dimethyl-8--1-D-ribityllumazine → Riboflavin + 4--1-D-Ribitylamino-5-aminouracil  (cytosol)
   Genes: 557436_._17_._peg_._1676

4. ATP:riboflavin 5'-phosphotransferase, EC 2.7.1.26
   ATP + Riboflavin ⇌ ADP + FMN + H+  (cytosol)
   Genes: 557436_._17_._peg_._553 and 557436_._17_._peg_._553

5. ATP:FMN adenylyltransferase, EC 2.7.7.2
   ATP + FMN → PPi + FAD  (cytosol)
   Genes: 557436_._17_._peg_._553 and 557436_._17_._peg_._553

6. GTP 7,8-8,9-dihydrolase (diphosphate-forming), EC 3.5.4.25
   3 H2O + GTP → PPi + Formate + 3 H+ + 2,5-Diamino-6-(5'-phosphoribosylamino)-4-pyrimidineone  (cytosol)
   Genes: 557436_._17_._peg_._1677

7. 2,5-Diamino-6-hydroxy-4-(5-phosphoribosylamino)-pyrimidine 2-aminohydrolase, EC 3.5.4.26
   H2O + H+ + 2,5-Diamino-6-(5'-phosphoribosylamino)-4-pyrimidineone → NH3 + 5-Amino-6--5-phosphoribosylaminouracil  (cytosol)
   Genes: 557436_._17_._peg_._1675 and 557436_._17_._peg_._1675

8. 5-amino-6-(5-phosphoribitylamino)uracil:NADP+ 1'-oxidoreductase, EC 1.1.1.193
   NADP + 5-Amino-6--5-phosphoribitylaminouracil ⇌ NADPH + H+ + 5-Amino-6--5-phosphoribosylaminouracil  (cytosol)
   Genes: 557436_._17_._peg_._1675 or 557436_._17_._peg_._1675

Subsystem: Riboflavin metabolism